EMBL GEMs Mesoflavibacter zeaxanthinifaciens DSM 18436, a genome-scale metabolic model of Mesoflavibacter zeaxanthinifaciens DSM 18436: subsystems with one or two reactions
The model file names no subsystems; reactions are grouped by the subsystem or pathway that their identifiers have in BiGG, VMH, KEGG or MetaCyc, so a group may be only a fragment of its pathway.

Urea cycle and metabolism of amino groups
1. 4-Aminobutyraldehyde:NAD+ oxidoreductase, EC 1.2.1.3
   4-Aminobutanal + H2O + NADP+ → 4-Aminobutanoate + 2 H+ + NADPH  (cytosol)
   Genes: WP_027879885.1

Fatty Acid Degradation
1. Acyl-CoA dehydrogenase (butanoyl-CoA), EC 1.3.99.2
   Crotonoyl-CoA + H+ + NADH → Butanoyl-CoA + NAD+  (cytosol)
   Genes: WP_027878615.1 or WP_027880325.1 or WP_027880446.1
2. Acyl-CoA dehydrogenase (hexanoyl-CoA), EC 1.3.1.44
   H+ + Trans-Hex-2-enoyl-CoA + NADH → Hexanoyl-CoA (n-C6:0CoA) + NAD+  (cytosol)
   Genes: WP_027880325.1 or WP_027880446.1

Propanoate metabolism
1. Acetyl-CoA synthase (propionate), EC 6.2.1.17
   ATP + CoA + Propionate (n-C3:0) → AMP + Propanoyl-CoA + Diphosphate  (cytosol)
   Genes: WP_027879894.1
2. Propionyl-CoA carboxylase, EC 6.4.1.3
   ATP + Bicarbonate + Propanoyl-CoA → ADP + H+ + (S)-Methylmalonyl-CoA + Phosphate  (cytosol)
   Genes: WP_027879907.1 or (WP_027879907.1 and WP_027879909.1)

Nucleotides
1. Adenylate kinase (d form)
   DAMP + DATP ⇌ 2 DADP  (cytosol)
   Genes: WP_081653198.1
2. Sulfate adenylyltransferase, EC 2.7.7.4
   ATP + H+ + Sulfate → Adenosine 5'-phosphosulfate + Diphosphate  (cytosol)
   Genes: WP_027879315.1 and WP_027879316.1

IMP Biosynthesis
1. Phosphoribosylaminoimidazole carboxylase, EC 4.1.1.21
   5-amino-1-(5-phospho-D-ribosyl)imidazole + CO2 ⇌ 5-amino-1-(5-phospho-D-ribosyl)imidazole-4-carboxylate + H+  (cytosol)
   Genes: WP_027880236.1 and WP_027880237.1

Glycerolipid metabolism
1. Alcohol dehydrogenase  glycerol  NADP, EC 1.1.1.72
   D-Glyceraldehyde + H+ + NADPH → Glycerol + NADP+  (cytosol)
   Genes: WP_027879109.1 or WP_027879682.1
2. D-Glyceraldehyde dehydrogenase, EC 1.2.1.3
   D-Glyceraldehyde + H2O + NAD+ → (R)-Glycerate + 2 H+ + NADH  (cytosol)
   Genes: WP_027879885.1 or WP_051169806.1

Tryptophan metabolism
1. Aldehyde dehydrogenase (indole-3-acetaldehyde, NAD), EC 1.2.1.3
   H2O + NAD+ + Indole 3 acetaldehyde → 2 H+ + NADH + Indole 3 acetate  (cytosol)
   Genes: WP_051169806.1
2. Tryptophan transaminase, EC 2.6.1.27
   2-Oxoglutarate + L-Tryptophan ⇌ L-Glutamate + Indolepyruvate  (cytosol)
   Genes: WP_027879625.1

Starch metabolism
1. Amylose hydrolysis by alpha-1,4-amylase
   199 H2O + Amylose (n=300 repeat units, alpha-1,4-glc) → 100 D-Glucose + 100 Maltose  (extracellular space)
   Genes: WP_027880960.1

Phenylalanine, tyrosine and tryptophan biosynthesis
1. Anthranilate synthase 2, EC 4.1.3.27
   Chorismate + Ammonium → Anthranilate + H+ + H2O + Pyruvate  (cytosol)
   Genes: WP_027880388.1 and WP_027880389.1

beta-Alanine metabolism
1. B alanine pyruvate aminotransferase, EC 2.6.1.18
   Beta-Alanine + Pyruvate ⇌ L-Alanine + Malonate semialdehyde  (cytosol)

ARG transport
1. Arginine/ornithine antiporter
   Ornithine [cytosol] + L-Arginine [extracellular space] ⇌ L-Arginine [cytosol] + Ornithine [extracellular space]

Alternate Carbon and Nitrogen source, Amines and Polyamines Metabolism
1. Betaine-aldehyde dehydrogenase, EC 1.2.1.8
   Betaine aldehyde + H2O + NADP+ → Glycine betaine + 2 H+ + NADPH  (cytosol)
   Genes: WP_027880275.1
2. CHOLINE-SULFATASE-RXN, EC 3.1.6.6
   H2O + Choline sulfate → Choline + H+ + Sulfate  (cytosol)
   Genes: WP_027879166.1

Other Amino Acid Metabolism
1. Choline dehydrogenase, EC 1.1.1.1
   Choline + NAD+ → Betaine aldehyde + H+ + NADH  (cytosol)
2. G glutamyltransferase, EC 2.3.2.2
   L-Alanine + Reduced glutathione → Cys-Gly + 5 L Glutamyl L alanine  (cytosol)
   Genes: WP_027879770.1

Transport, ABC system
1. Choline sulfate ABC transporter
   ATP [cytosol] + H2O [cytosol] + Choline sulfate [periplasm] → ADP [cytosol] + H+ [cytosol] + Phosphate [cytosol] + Choline sulfate [cytosol]

Membrane bioenergetics
1. Menauinol oxidase  72 protons
   4 H+ [cytosol] + 0.5 O2 [cytosol] + Menaquinol 7 [cytosol] → H2O [cytosol] + 4 H+ [extracellular space] + Menaquinone 7 [cytosol]
2. NADH dehydrogenase  Menaquinone 7  no proton
   H+ + NADH + Menaquinone 7 → NAD+ + Menaquinol 7  (cytosol)
   Genes: WP_027879946.1

UTP/CTP de novo Synthesis
1. DHORD3, EC 1.3.3.1
   (S)-Dihydroorotate + Menaquinone 6 ⇌ Orotate + Menaquinol 6  (cytosol)
   Genes: WP_027880011.1

Tetrahydrobiopterin
1. 6,7-dihydropteridine reductase, EC 1.5.1.34
   H+ + NADH + 6,7-Dihydrobiopterin → NAD+ + Tetrahydrobiopterin  (cytosol)
   Genes: WP_027880650.1

Polyprenyl Metabolism
1. Decaprenyl synthase, EC 2.5.1.91
   Farnesyl diphosphate + 7 Isopentenyl diphosphate → 7 Diphosphate + All trans Decaprenyl diphosphate  (cytosol)
   Genes: WP_027880482.1
2. Undecaprenyl-diphosphate synthase
   Isopentenyl diphosphate + All trans Decaprenyl diphosphate → Diphosphate + Undecaprenyl diphosphate  (cytosol)
   Genes: WP_027880482.1

Fatty acid activation
1. Fatty acid  CoA ligase  hexadecanoate, EC 6.2.1.3
   ATP + CoA + Hexadecanoate (n-C16:0) → AMP + Palmitoyl-CoA (n-C16:0CoA) + Diphosphate  (cytosol)
   Genes: WP_027878620.1

Fatty Acid Metabolism
1. Fatty acid synthase  n C120, EC 2.3.1.85
   Decanoate (n-C10:0) + 3 H+ + Malonyl-CoA + 2 NADPH → CO2 + CoA + Dodecanoate (n-C12:0) + H2O + 2 NADP+  (cytosol)

Central Metabolism
1. 3-oxoacid CoA-transferase (Succinyl-CoA: acetoacetate), EC 2.8.3.5
   Acetoacetate + Succinyl-CoA → Acetoacetyl-CoA + Succinate  (cytosol)
   Genes: WP_027879219.1 or WP_027879220.1 or (WP_027879219.1 and WP_027879220.1)
2. Fumarate reductase / succinate dehydrogenase (irreversible) (periplasmic, membrane potential dissipating)
   Menaquinone 8 [cytosol] + Succinate [cytosol] + 2 H+ [periplasm] → Fumarate [cytosol] + 2 H+ [cytosol] + Menaquinol 8 [cytosol]
   Genes: WP_027879125.1 and WP_027879126.1 and WP_027879127.1

One carbon pool by folate
1. Glycine cleavage complex, EC 2.1.2.10
   5,6,7,8-Tetrahydrofolate + S Aminomethyldihydrolipoylprotein → 5,10-Methylenetetrahydrofolate + Ammonium + Dihydrolipolprotein  (cytosol)
   Genes: WP_027879086.1 or (WP_027879086.1 and WP_027879443.1)

Membrane Metabolism
1. GGLUCT2
   5 L Glutamyl L alanine → L-Alanine + 5-Oxoproline  (cytosol)

Glucan Metabolism
1. Glucan hydrolysis by beta-1,4- and beta-1,3 glucosidase
   3 H2O + Beta-1,3/1,4-glucan (Barley, n=4, Glc beta1->3,4 Glc) → 4 D-Glucose  (cytosol)
   Genes: WP_027879813.1
2. Glucan hydrolysis by beta-1,4- and beta-1,3 glucosidase
   5 H2O + Beta-1,3/1,4-glucan (Barley, n=6, Glc beta1->3,4 Glc) → 6 D-Glucose  (cytosol)
   Genes: WP_027879813.1

Glyoxylate and dicarboxylate metabolism
1. Glyoxylate oxidase
   Glyoxylate + H2O + NAD+ → 2 H+ + NADH + Oxalate  (cytosol)
   Genes: WP_027879885.1

Glyoxylate Metabolism
1. Glycerate kinase, EC 2.7.1.31
   ATP + (R)-Glycerate → 3-Phospho-D-glycerate + ADP + H+  (cytosol)
   Genes: WP_027880867.1

Glycogen Metabolism
1. Glycogen hydrolysis by samylases
   1124 H2O + Glycogen (n=1500 repeat units) (glc alpha 1,4/6 glc) → 750 D-Glucose + 375 Maltose  (extracellular space)
   Genes: WP_027880960.1

Glutathione metabolism
1. Glutathione peridoxase, EC 1.11.1.9
   2 Reduced glutathione + Hydrogen peroxide → Oxidized glutathione + 2 H2O  (cytosol)
   Genes: WP_027878708.1
2. 5-Oxoproline amidohydrolase (ATP-hydrolysing) (ir), EC 3.5.2.9
   ATP + 2 H2O + 5-Oxoproline → ADP + L-Glutamate + H+ + Phosphate  (cytosol)

Butanoate metabolism
1. HCO3 equilibration reaction, EC 4.2.1.1
   CO2 + H2O ⇌ H+ + Bicarbonate  (cytosol)
   Genes: WP_027879671.1 or WP_027879672.1 (can also be spontaneous)

Terpenoid backbone biosynthesis
1. Hydroxymethylglutaryl-CoA lyase, EC 4.1.3.4
   Hydroxymethylglutaryl CoA → Acetoacetate + Acetyl-CoA  (cytosol)
   Genes: WP_027880009.1

Energy Metabolism
1. Ferredoxin NADPH linked hydrogenase
   2 H2 + NADP+ + Ferredoxin (oxidized form 4:2) ⇌ 3 H+ + NADPH + Ferredoxin (reduced form 4:2)  (cytosol)

Fatty acid synthesis
1. B-ketoacyl synthetase (n-C16:1)
   Acetyl-CoA + 19 H+ + 7 Malonyl-CoA + 13 NADPH → 7 CO2 + 8 CoA + 6 H2O + Hexadecenoate (n-C16:1) + 13 NADP+  (cytosol)
   Genes: WP_027879415.1 and WP_027880247.1

Fatty acid elongation
1. B-ketoacyl synthetase (palmitate, n-C16:0), EC 2.3.1.85
   Acetyl-CoA + 20 H+ + 7 Malonyl-CoA + 14 NADPH → 7 CO2 + 8 CoA + 6 H2O + Hexadecanoate (n-C16:0) + 14 NADP+  (cytosol)
   Genes: WP_027879415.1 and WP_027880247.1

Respiratory chain
1. LDH D1
   D-Lactate + Menaquinone 6 → Pyruvate + Menaquinol 6  (cytosol)
   Genes: WP_027879038.1

Laminarine Metabolism
1. Laminarinase (extracellular)
   14 H2O + Laminarin (n=30 repeat units, beta -1,3 glc) → 15 Laminaribiose  (extracellular space)
   Genes: WP_027879813.1

Other
1. Ammomnium proton dissociation
   H+ + Ammonia ⇌ Ammonium  (cytosol)
   Genes: none (spontaneous)

Biomass and maintenance functions
1. Nucleoside-triphosphatase (ATP), EC 3.6.4.9
   ATP + H2O → ADP + H+ + Phosphate  (cytosol)
   Genes: WP_027878846.1 or WP_027880360.1 or WP_027881083.1
2. ATP maintenance requirement, EC 3.6.1.15, 3.6.1.3, 3.6.1.5
   ATP + H2O → ADP + H+ + Phosphate  (cytosol)
   Genes: none (spontaneous)

Nitrite metabolism
1. NTRARz
   Nitrate + Reduced thioredoxin → H2O + Nitrite + Oxidized thioredoxin  (cytosol)
   Genes: WP_027878814.1

Gluconeogenesis
1. Pyruvate dehydrogenase (lipoamide), EC 1.2.4.1
   H+ + Pyruvate + Lipoamide → CO2 + S-Acetyldihydrolipoamide  (cytosol)
   Genes: WP_036227262.1
2. Pyruvate dehydrogenase (dihydrolipoamide) reversible, EC 2.3.1.12
   CoA + S-Acetyldihydrolipoamide ⇌ Acetyl-CoA + Dihydrolipoamide  (cytosol)

Homogentisate Pathway
1. L-Phenylalanine,tetrahydrobiopterin:oxygen oxidoreductase (4-hydroxylating) Phenylalanine, tyrosine and tryptophan biosynthesis EC:1.14.16.1
   O2 + L-Phenylalanine + Tetrahydrobiopterin → H2O + L-Tyrosine + 6,7-Dihydrobiopterin  (cytosol)
   Genes: WP_027880283.1

Respiration
1. Polyphosphate kinase
   ATP + Diphosphate → ADP + Inorganic triphosphate  (cytosol)
   Genes: WP_027879106.1 or WP_027880773.1
2. Polyphosphate kinase
   ATP + Phosphate → ADP + Diphosphate  (cytosol)
   Genes: WP_027879106.1 or WP_027880773.1

Redox Metabolism
1. Peroxidase (multiple substrates), EC 1.11.1.7
   Hydrogen peroxide + Methanol → Formaldehyde + 2 H2O  (cytosol)
   Genes: WP_036226962.1

Vitamin B6 metabolism
1. Pyridoxine oxidase, EC 1.4.3.5
   O2 + Pyridoxine → Hydrogen peroxide + Pyridoxal  (cytosol)
   Genes: WP_027879080.1 or WP_027879965.1

Pyridoxine Metabolism
1. Pyridoxal oxidase, EC 1.4.3.5
   2 Hydrogen peroxide + Pyridoxamine → 2 H2O + Ammonium + 0.5 O2 + Pyridoxal  (cytosol)
   Genes: WP_027879965.1

Pentose and glucuronate interconversions
1. RBK Dr, EC 2.7.1.16, 2.7.1.47
   ATP + D-Ribulose → ADP + H+ + D-Ribulose 5-phosphate  (cytosol)

Alanine, aspartate and glutamate metabolism
1. Serine-pyruvate aminotransferase, EC 2.6.1.51
   Pyruvate + L-Serine ⇌ L-Alanine + Hydroxypyruvate  (cytosol)

Phosphate and sulfur
1. Sulfite reductase  NADPH2, EC 1.8.1.2
   4 H+ + 3 NADPH + Sulfite → 3 H2O + Hydrogen sulfide + 3 NADP+  (cytosol)
   Genes: WP_027879656.1

Lipopolysaccharide biosynthesis
1. DTDP-4-dehydrorhamnose reductase, EC 1.1.1.133
   DTDP-L-rhamnose + NADP+ ⇌ DTDP-4-dehydro-6-deoxy-L-mannose + H+ + NADPH  (cytosol)
   Genes: WP_027879321.1

Cofactor and Prosthetic Group Metabolism
1. Hydrogen peroxide reductase (thioredoxin), EC 1.11.1.16
   Hydrogen peroxide + Reduced thioredoxin → 2 H2O + Oxidized thioredoxin  (cytosol)
   Genes: (WP_027878922.1 and WP_027879469.1) or (WP_027878922.1 and WP_027880907.1)